888817.3 (emmamglass/ProbioticsAndWomensHealth): Phenylalanine, tyrosine and tryptophan biosynthesis
Organism: Streptococcus sanguinis SK405
19 reactions and 31 genes.
The model file names no subsystems; reactions are grouped by the subsystem or pathway that their identifiers have in BiGG, VMH, KEGG or MetaCyc, so a group may be only a fragment of its pathway.
Gene identifiers with a prefix, such as pke:DLD99_19065, appear to be sequence matches in KEGG and can belong to other species.

reaction | equation | compartment | EC | gene rule | PMID
L-Arogenate hydro-lyase (decarboxylating) | Pretyrosine + H+ -> L-Phenylalanine + H2O + CO2 | cytosol | 4.2.1.51, 4.2.1.91 | pke:DLD99_19065 or fva:FV113G1_16900 or mpri:MP3633_1170 or mmes:MMSR116_04655 or bbay:A4V04_08065 or ssa:SSA_1462 | -
L-arogenate:2-oxoglutarate aminotransferase | Oxaloacetate + Pretyrosine <-> L-Aspartate + Prephenate | cytosol | 2.6.1.57, 2.6.1.78 | mdv:C5Q96_00430 | -
Prephenate Dehydratase | Prephenate + H+ -> Phenylpyruvate + H2O + CO2 | cytosol | 4.2.1.51, 4.2.1.91 | pke:DLD99_19065 or fva:FV113G1_16900 or mpri:MP3633_1170 or mmes:MMSR116_04655 or bbay:A4V04_08065 or ssa:SSA_1462 | -
Prephenate Dehydrogenase | NAD + Prephenate -> NADH + CO2 + p-hydroxyphenylpyruvate | cytosol | 1.3.1.12 | ssa:SSA_1466 | -
Dahpsyn-Rxn.N | H2O + Phosphoenolpyruvate + D-Erythrose4-phosphate -> DAHP + Phosphate | cytosol | 2.5.1.54, 4.1.2.15 | ssa:SSA_0544 or ssa:SSA_0546 | -
3-Dehydroquinate-Synthase-Rxn.D | DAHP -> Phosphate + 5-Dehydroquinate | cytosol | 4.2.3.4 | ssa:SSA_1468 | -
3-DEHYDROQUINATE-DEHYDRATASE-RXN | 5-Dehydroquinate <-> 3-Dehydroshikimate + H2O | cytosol | 4.2.1.10 | ssa:SSA_1470 | -
Shikimate 5-Dehydrogenase | Shikimate + NADP <-> NADPH + H+ + 3-Dehydroshikimate | cytosol | 1.1.1.25, 1.1.1.282 | ssa:SSA_1469 or cap:CLDAP_13020 or msu:MS0133 | -
ATP:shikimate 3-phosphotransferase | ATP + Shikimate <-> ADP + H+ + 3-phosphoshikimate | cytosol | 2.7.1.71 | ssa:SSA_1463 | -
3-Phosphoshikimate 1-Carboxyvinyltransferase | 3-phosphoshikimate + Phosphoenolpyruvate -> 5-O--1-Carboxyvinyl-3-phosphoshikimate + Phosphate | cytosol | 2.5.1.19 | rar:RIA_1481 or ssa:SSA_1464 | -
Chorismate Synthase | 5-O--1-Carboxyvinyl-3-phosphoshikimate -> Phosphate + Chorismate | cytosol | 4.2.3.5 | soi:I872_02070 | -
ANS | Chorismate + L-Glutamine -> Pyruvate + L-Glutamate + H+ + Anthranilate | cytosol | 4.1.3.27 | ssa:SSA_0632 or bba:Bd0234 or soi:I872_07450 | -
ANPRT | Anthranilate + PRPP -> N-5-phosphoribosyl-anthranilate + PPi + H+ | cytosol | 2.4.2.18 | ssa:SSA_0634 or daa:AKL17_1428 | -
Pra Isomerase | N-5-phosphoribosyl-anthranilate <-> 1-(2-carboxyphenylamino)-1-deoxyribulose 5-phosphate | cytosol | 5.3.1.24 | llj:LG36_0914 or soi:I872_07435 | -
1-(2-Carboxyphenylamino)-1-deoxy-D-ribulose-5-phosphate | 1-(2-carboxyphenylamino)-1-deoxyribulose 5-phosphate + H+ -> H2O + CO2 + Indoleglycerol phosphate | cytosol | 4.1.1.48 | ssa:SSA_0635 | -
(1S,2R)-1-C-(Indol-3-Yl)Glycerol 3-Phosphate D-Glyceraldehyde-3-Phosphate-Lyase | Indoleglycerol phosphate <-> indol + Glyceraldehyde3-phosphate | cytosol | 4.1.2.8, 4.2.1.20 | ssa:SSA_0631 or ssa:SSA_0637 or soi:I872_07425 | -
L-Serine hydro-lyase (adding indoleglycerol-phosphate) | L-Serine + indol -> L-Tryptophan + H2O | cytosol | 4.2.1.122, 4.2.1.20 | ssa:SSA_0631 or ssa:SSA_0637 or soi:I872_07425 | -
Chorismate Pyruvate-Lyase (Amino-Accepting; Anthranilate-Forming) | NH3 + Chorismate -> H2O + Pyruvate + H+ + Anthranilate | cytosol | 4.1.3.27 | ssa:SSA_0632 or bba:Bd0234 or soi:I872_07450 | -
Chorismate Mutase | Chorismate -> Prephenate | cytosol | 5.4.99.5 | ssa:SSA_1268 | -